AGORA2 Enterococcus faecium E1604: Tyrosine metabolism
Organism: Enterococcus faecium E1604
5 reactions and 7 genes.

1. 3-Hydroxy-L-Tyrosine Carboxy-Lyase, EC 4.1.1.28
   L-dopa + H+ → CO2 + Dopamine  (cytosol)
   Genes: 1138902.3.2082.peg or 1138902.3.2147.peg
   MetaNetX MNXR94896

2. prephenate dehydrogenase, EC 1.3.1.12
   NAD+ + Prephenate → 3-(4-hydroxyphenyl)pyruvate + CO2 + NADH  (cytosol)
   Genes: 1138902.3.1200_15.peg
   MetaNetX MNXR4402

3. Tyrosine Transaminase, EC 2.6.1.1, 2.6.1.5, 2.6.1.57, 2.6.1.9
   2-Oxoglutarate + L-tyrosine ⇌ 3-(4-hydroxyphenyl)pyruvate + L-glutamate  (cytosol)
   Genes: 1138902.3.1596_21.peg or 1138902.3.1744_21.peg or 1138902.3.1934_21.peg
   KEGG R00734; MetaNetX MNXR105000

4. PrephenateNADP+ oxidoreductase(decarboxylating), EC 1.3.1.13
   NADP+ + Prephenate → 3-(4-hydroxyphenyl)pyruvate + CO2 + NADPH  (cytosol)
   Genes: OIG_RS12315
   MetaNetX MNXR4403

5. L-Tyrosine Carboxy-Lyase, EC 4.1.1.25, 4.1.1.28
   H+ + L-tyrosine → CO2 + Tyramine  (cytosol)
   Genes: 1138902.3.2082.peg or 1138902.3.2147.peg
   KEGG R00736; MetaNetX MNXR104990

Genes: 1138902.3.2082.peg, 1138902.3.2147.peg, 1138902.3.1200_15.peg, OIG_RS12315, 1138902.3.1596_21.peg, 1138902.3.1744_21.peg, 1138902.3.1934_21.peg